Lipopolysaccharide biosynthesis in Salmonella enterica subsp enterica serovar Enteritidis str CDC 2010K 1559
Subsystem of AGORA2 Salmonella enterica subsp enterica serovar Enteritidis str CDC 2010K 1559, a genome-scale metabolic model of Salmonella enterica subsp enterica serovar Enteritidis str CDC 2010K 1559, version 2.01. It holds 30 reactions and 24 genes.

reaction | equation | compartment | EC | gene rule | PMID
KDOPSr: 3-deoxy-D-manno-octulosonic-acid 8-phosphate synthease, reversible | D-Arabinose 5-phosphate + H2O + Phosphoenolpyruvate <=> 3-Deoxy-D-manno-octulosonate 8-phosphate + phosphate | cytosol | 2.5.1.55 | SEEE1559_RS40475 | -
KDOPP: 3-deoxy-manno-octulosonate-8-phosphatase | H2O + 3-Deoxy-D-manno-octulosonate 8-phosphate => 3-Deoxy-D-manno-2-octulosonate + phosphate | cytosol | 3.1.3.45 | SEEE1559_RS30940 | -
KDOCT2: 3-deoxy-manno-octulosonate cytidylyltransferase | CTP + 3-Deoxy-D-manno-2-octulosonate => CMP-3-deoxy-D-manno-octulosonate + Diphosphate | cytosol | 2.7.7.38 | SEEE1559_RS43125 | -
CDOSKT: 3-deoxy-D-manno-octulosonic acid transferase | CMP-3-deoxy-D-manno-octulosonate + KDO-lipid IV(A) <=> CMP + H+ + KDO(2)-lipid IV(A) | cytosol | 2.4.99.13 | - | -
EDTXS1: Endotoxin Synthesis (lauroyl transferase) | Dodecanoyl-ACP (n-C12:0ACP) + KDO(2)-lipid IV(A) => acyl carrier protein + KDO(2)-lipid IV(A) with laurate | cytosol | 2.3.1.- | SEEE1559_RS25330 or SEEE1559_RS34400 or SEEE1559_RS41155 | -
EDTXS2: Endotoxin Synthesis (myristoyl transferase) | KDO(2)-lipid IV(A) with laurate + Myristoyl-ACP (n-C14:0ACP) => acyl carrier protein + KDO(2)-lipid (A) | cytosol | 2.3.1.- | - | -
HEPT1: heptosyltransferase I (LPS core synthesis) | ADP-L-glycero-D-manno-heptose + KDO(2)-lipid (A) => ADP + H+ + heptosyl-kdo2-lipidA | cytosol | 2.4.1.- | SEEE1559_RS28265 | -
HEPT2: heptosyltransferase II (LPS core synthesis) | ADP-L-glycero-D-manno-heptose + heptosyl-kdo2-lipidA => ADP + H+ + heptosyl-heptosyl-kdo2-lipidA | cytosol | 2.4.1.- | SEEE1559_RS28260 | -
HEPK1: LPS heptose kinase I (LPS core synthesis) | ATP + heptosyl-heptosyl-kdo2-lipidA => ADP + H+ + phospho-heptosyl-heptosyl-kdo2-lipidA | cytosol | 2.7.1.166 | SEEE1559_RS28310 | -
HEPT3: heptosyltransferase III (LPS core synthesis) | ADP-L-glycero-D-manno-heptose + phospho-heptosyl-heptosyl-kdo2-lipidA => ADP + H+ + heptosyl-phospho-heptosyl-heptosyl-kdo2-lipidA | cytosol | 2.4.1.- | SEEE1559_RS28320 | -
HEPK2: LPS heptose kinase II (LPS core synthesis) | ATP + heptosyl-phospho-heptosyl-heptosyl-kdo2-lipidA => ADP + H+ + phospho-heptosyl-phospho-heptosyl-heptosyl-kdo2-lipidA | cytosol | 2.7.1.167 | SEEE1559_RS28285 | -
MOAT3C: 3-deoxy-D-manno-octulosonic acid transferase III (LPS core biosynthesis) | CMP-3-deoxy-D-manno-octulosonate + phospho-heptosyl-phospho-heptosyl-heptosyl-kdo2-lipidA => CMP + H+ + kdo-phospho-heptosyl-phospho-heptosyl-heptosyl-kdo2-lipidA | cytosol | 2.4.99.12 | SEEE1559_RS28280 | -
RHAT1: rhamnosyltransferase I (LPS core biosynthesis) | dTDP-L-rhamnose + kdo-phospho-heptosyl-phospho-heptosyl-heptosyl-kdo2-lipidA => dTDP + H+ + inner core oligosaccharide lipid A (E coli) | cytosol | 2.4.1.- | - | -
GLCTR1: glucosyltransferase I (LPS core synthesis) | inner core oligosaccharide lipid A (E coli) + UDPglucose => glucosyl-inner core oligosaccharide lipid A + H+ + UDP | cytosol | 2.4.1.- | SEEE1559_RS28315 | -
GALT1: galactosyltransferase I (LPS core synthesis) | glucosyl-inner core oligosaccharide lipid A + UDPglucose => galactosyl-glucosyl-inner core oligosaccharide lipid A + H+ + UDP | cytosol | 2.4.1.- | SEEE1559_RS28300 | -
GLCTR2: glucosyltransferase II (LPS core synthesis) | galactosyl-glucosyl-inner core oligosaccharide lipid A + UDPglucose => glucosyl-galactosyl-glucosyl-inner core oligosaccharide lipid A + H+ + UDP | cytosol | 2.4.1.- | SEEE1559_RS48690 | -
GLCTR3: glucosyltransferase III (LPS core synthesis) | glucosyl-galactosyl-glucosyl-inner core oligosaccharide lipid A + UDPglucose => glucosyl-glucosyl-galactosyl-glucosyl-inner core oligosaccharide lipid A + H+ + UDP | cytosol | 2.4.1.- | - | -
HEPT4: heptosyltransferase IV (LPS core synthesis) | ADP-L-glycero-D-manno-heptose + glucosyl-glucosyl-galactosyl-glucosyl-inner core oligosaccharide lipid A => ADP + core oligosaccharide lipid A + H+ | cytosol | 2.4.1.56 | SEEE1559_RS28275 | -
MOAT: 3-deoxy-D-manno-octulosonic acid transferase | CMP-3-deoxy-D-manno-octulosonate + 2,3,23-Tetrakis(beta-hydroxymyristoyl)-D-glucosaminyl-1,6-beta-D-glucosamine 1,4-bisphosphate => CMP + H+ + KDO-lipid IV(A) | cytosol | 2.4.99.12 | - | -
S7PIr: sedoheptulose 7-phosphate isomerase (reversible) | Sedoheptulose 7-phosphate <=> D-Glycero-D-manno-heptose 7-phosphate | cytosol | 5.3.1.- | - | -
GMHEPK: D-glycero-D-manno-heptose 7-phosphate kinase | ATP + D-Glycero-D-manno-heptose 7-phosphate => ADP + D-Glycero-D-manno-heptose 1,7-bisphosphate + H+ | cytosol | 2.7.1.167, 2.7.7.70 | - | -
GMHEPPA: D-glycero-D-manno-heptose 1,7-bisphosphate phosphatase | D-Glycero-D-manno-heptose 1,7-bisphosphate + H2O => D-Glycero-D-manno-heptose 1-phosphate + phosphate | cytosol | 3.1.3.82, 3.1.3.83 | SEEE1559_RS29675 | -
GMHEPAT: D-glycero-D-manno-hepose 1-phosphate adenyltransferase | ATP + D-Glycero-D-manno-heptose 1-phosphate + H+ => ADP-D-glycero-D-manno-heptose + Diphosphate | cytosol | 2.7.1.167, 2.7.7.70 | - | -
AGMHE: ADP-D-glycero-D-manno-heptose epimerase | ADP-D-glycero-D-manno-heptose => ADP-L-glycero-D-manno-heptose | cytosol | 5.1.3.20 | SEEE1559_RS28255 | -
TDPDRRr: dTDP-4-dehydrorhamnose reductase, reversible | dTDP-4-dehydro-6-deoxy-L-mannose(2-) + H+ + NADPH <=> dTDP-L-rhamnose + NADP+ | cytosol | 1.1.1.133 | SEEE1559_RS26295 | -
UHGADA: UDP-3-O-acetylglucosamine deacetylase | H2O + UDP-3-O-(3-hydroxytetradecanoyl)-N-acetylglucosamine => Acetate + UDP-3-O-(3-hydroxytetradecanoyl)-D-glucosamine | cytosol | 3.5.1.108 | SEEE1559_RS29085 | -
U23GAAT: UDP-3-O-(3-hydroxymyristoyl)glucosamine acyltransferase | (R)-3-Hydroxytetradecanoyl-[acyl-carrier protein] + UDP-3-O-(3-hydroxytetradecanoyl)-D-glucosamine => acyl carrier protein + H+ + UDP-2,3-bis(3-hydroxytetradecanoyl)glucosamine | cytosol | 2.3.1.191 | SEEE1559_RS29565 | -
LPADSS: Lipid A disaccaride synthase | 2,3-Bis(3-hydroxytetradecanoyl)-beta-D-glucosaminyl 1-phosphate + UDP-2,3-bis(3-hydroxytetradecanoyl)glucosamine => H+ + Lipid A Disaccharide + UDP | cytosol | 2.4.1.182 | SEEE1559_RS29580 | -
TDSK: Tetraacyldisaccharide 4kinase | ATP + Lipid A Disaccharide => ADP + H+ + 2,3,23-Tetrakis(beta-hydroxymyristoyl)-D-glucosaminyl-1,6-beta-D-glucosamine 1,4-bisphosphate | cytosol | 2.7.1.130 | SEEE1559_RS43110 | -
USHD: UDP-sugar hydrolase | H2O + UDP-2,3-bis(3-hydroxytetradecanoyl)glucosamine => 2 H+ + 2,3-Bis(3-hydroxytetradecanoyl)-beta-D-glucosaminyl 1-phosphate + UMP | cytosol | 3.6.1.45 | SEEE1559_RS45440 | -